1946064.0 (lanl/friendlyNets): ubiquinol-8 biosynthesis (eukaryotic)
Organism: Atopobium sp. UBA1382
3 reactions.
The model file names no subsystems; reactions are grouped by the subsystem or pathway that their identifiers have in BiGG, VMH, KEGG or MetaCyc, so a group may be only a fragment of its pathway.

1. RXN-9277, EC 1.14.13.-
   NADPH + O2 + H+ + 3-Octaprenyl-4-hydroxybenzoate -> 3,4-dihydroxy-5-all-trans-octaprenylbenzoate + H2O + NADP  (cytosol)

2. 3-octaprenyl-4,5-dihydroxybenzoate methyltransferase, EC 2.1.1.114
   S-Adenosyl-L-methionine + 3,4-dihydroxy-5-all-trans-octaprenylbenzoate -> S-Adenosyl-homocysteine + H+ + 3-(3,7,11,15,19,23-octamethyltetracosa-2,6,10,14,18,22-hexaenyl) -4-hydroxy-5-methoxy-benzoic acid  (cytosol)

3. RXN-9283, EC 4.1.1.-
   3-(3,7,11,15,19,23-octamethyltetracosa-2,6,10,14,18,22-hexaenyl) -4-hydroxy-5-methoxy-benzoic acid + H+ -> CO2 + 2-Octaprenyl-6-methoxyphenol  (cytosol)